# Cardiolipin Biosynthesis CL(i-14:0/i-13:0/18:2(9Z,11Z)/18:2(9Z,11Z)) (SMP0061969, PW062921)

Organism: Homo sapiens
Category: Metabolite Pathway / Disease

## Summary
Cardiolipin (CL) is an important component of the inner mitochondrial membrane where it constitutes about 20% of the total lipid composition. It is essential for the optimal function of numerous enzymes that are involved in mitochondrial energy metabolism. (Wikipedia) Cardiolipin biosynthesis occurs mainly in the mitochondria, but there also exists an alternative synthesis route for CDP-diacylglycerol that takes place in the endoplasmic reticulum. This second route may supplement this pathway. All membrane-localized enzymes are coloured dark green in the image. First, dihydroxyacetone phosphate (or glycerone phosphate) from glycolysis is used by the cytosolic enzyme glycerol-3-phosphate dehydrogenase [NAD(+)] to synthesize sn-glycerol 3-phosphate. Second, the mitochondrial outer membrane enzyme glycerol-3-phosphate acyltransferase esterifies an acyl-group to the sn-1 position of sn-glycerol 3-phosphate to form 1-acyl-sn-glycerol 3-phosphate (lysophosphatidic acid or LPA). Third, the enzyme 1-acyl-sn-glycerol-3-phosphate acyltransferase converts LPA into phosphatidic acid (PA or 1,2-diacyl-sn-glycerol 3-phosphate) by esterifying an acyl-group to the sn-2 position of the glycerol backbone. PA is then transferred to the inner mitochondrial membrane to continue cardiolipin synthesis. Fourth, magnesium-dependent phosphatidate cytidylyltransferase catalyzes the conversion of PA into CDP-diacylglycerol. Fifth, CDP-diacylglycerol--glycerol-3-phosphate 3-phosphatidyltransferase synthesizes phosphatidylglycerophosphate (PGP). Sixth, phosphatidylglycerophosphatase and protein-tyrosine phosphatase dephosphorylates PGP to form phosphatidylglycerol (PG). Last, cardiolipin synthase catalyzes the synthesis of cardiolipin by transferring a phosphatidyl group from a second CDP-diacylglycerol to PG. It requires a divalent metal cation cofactor. Newly synthesized cardiolipins undergo remodeling, a process carried out by the enzyme tafazzin. A mutated tafazzin gene disrupts this post-synthetic remodeling and causes Barth syndrome (BTHS), an X-linked human disease (PMID: 16973164). BTHS patients seem to lack acyl specificity and consequently, many potential cardiolipin species can exist (PMID: 16226238).

## Reactions
1. NADH + Dihydroxyacetone phosphate + Hydrogen Ion => NAD + Glycerol 3-phosphate; catalysed by Glycerol-3-phosphate dehydrogenase [NAD(+)], cytoplasmic (GPD1)
2. Isotetradecanoyl-CoA + Glycerol 3-phosphate => Coenzyme A + LPA(i-14:0/0:0); catalysed by Glycerol-3-phosphate acyltransferase 1, mitochondrial (GPAM)
3. LPA(i-14:0/0:0) + Isotridecanoyl-CoA => PA(i-14:0/i-13:0) + Coenzyme A; catalysed by 1-acyl-sn-glycerol-3-phosphate acyltransferase epsilon (AGPAT5)
4. PA(i-14:0/i-13:0) + Cytidine triphosphate => CDP-DG(i-14:0/i-13:0) + Pyrophosphate; catalysed by Phosphatidate cytidylyltransferase 2 (CDS2); EC 2.7.7.41
5. CDP-DG(i-14:0/i-13:0) + Glycerol 3-phosphate => Cytidine monophosphate + PGP(i-14:0/i-13:0); catalysed by CDP-diacylglycerol--glycerol-3-phosphate 3-phosphatidyltransferase, mitochondrial (PGS1); EC 2.7.8.5
6. Water + PGP(i-14:0/i-13:0) => PG(i-14:0/i-13:0) + Phosphate; catalysed by Phosphatidylglycerophosphatase and protein-tyrosine phosphatase 1 (PTPMT1)
7. PG(i-14:0/i-13:0) + CDP-DG(18:2(9Z,11Z)/18:2(9Z,11Z)) => Cytidine monophosphate + CL(i-14:0/i-13:0/18:2(9Z,11Z)/18:2(9Z,11Z)); catalysed by Cardiolipin synthase (CRLS1)

## Linked pathways
Glycolysis via Dihydroxyacetone phosphate

## Proteins
Phosphatidate cytidylyltransferase 2 (CDS2, O95674); Cardiolipin synthase (CRLS1, Q9UJA2); CDP-diacylglycerol--glycerol-3-phosphate 3-phosphatidyltransferase, mitochondrial (PGS1, Q32NB8); Glycerol-3-phosphate acyltransferase 1, mitochondrial (GPAM, Q9HCL2); Glycerol-3-phosphate dehydrogenase [NAD(+)], cytoplasmic (GPD1, P21695); Phosphatidylglycerophosphatase and protein-tyrosine phosphatase 1 (PTPMT1, Q8WUK0); 1-acyl-sn-glycerol-3-phosphate acyltransferase epsilon (AGPAT5, Q9NUQ2)

## Metabolites
CDP-DG(18:2(9Z,11Z)/18:2(9Z,11Z)); CDP-DG(i-14:0/i-13:0); CL(i-14:0/i-13:0/18:2(9Z,11Z)/18:2(9Z,11Z)); Coenzyme A; Cytidine monophosphate; Cytidine triphosphate; Dihydroxyacetone phosphate; Glycerol 3-phosphate; Hydrogen Ion; Isotetradecanoyl-CoA; Isotridecanoyl-CoA; LPA(i-14:0/0:0); NAD; NADH; PA(i-14:0/i-13:0); PG(i-14:0/i-13:0); PGP(i-14:0/i-13:0); Phosphate; Pyrophosphate; Water

## References
PMID 16678169, PMID 21173190, PMID 22409430, PMID 18238778, PMID 16460752, PMID 24549054, PMID 7772607, PMID 14702039, PMID 17974005